Gut microbiome atlas model msp_0134: Thiamine metabolism
Organism: Megamonas funiformis == rupellensis (metagenomic species pangenome msp_0134)
9 reactions.
The model file names no subsystems; reactions are grouped by the subsystem or pathway that their identifiers have in BiGG, VMH, KEGG or MetaCyc, so a group may be only a fragment of its pathway.

reaction | equation | compartment | EC | gene rule | PMID
ATP:4-amino-5-hydroxymethyl-2-methylpyrimidine 5-phosphotransferase | ATP + Toxopyrimidine -> ADP + 4-Amino-5-phosphomethyl-2-methylpyrimidine | cytosol | 2.7.1.49 | - | -
ATP:4-amino-2-methyl-5-phosphomethylpyrimidine phosphotransferase | ATP + 4-Amino-5-phosphomethyl-2-methylpyrimidine <-> ADP + 4-Amino-2-methyl-5-diphosphomethylpyrimidine | cytosol | 2.7.4.7 | - | -
2-Methyl-4-amino-5-hydroxymethylpyrimidine-diphosphate:4-methyl-5- | H+ + 4-Methyl-5--2-phosphoethyl-thiazole + 4-Amino-2-methyl-5-diphosphomethylpyrimidine <-> PPi + Thiamine phosphate | cytosol | 2.5.1.3 | - | -
thiamin phosphatase, extracellular | H2O + Thiamine phosphate -> Phosphate + H+ + Thiamin | cytosol | 3.1.3.-, 3.1.3.2 | - | -
ATP:thiamin pyrophosphotransferase | ATP + Thiamin -> AMP + TPP | cytosol | 2.7.6.2 | - | -
ATP:thiamin pyrophosphotransferase | ATP + TPP <-> ADP + Thiamin triphosphate | cytosol | 2.7.4.15, 2.7.6.2 | - | -
ATP:4-methyl-5-(2-hydroxyethyl)-thiazole 2-phosphotransferase | ATP + 4-Methyl-5--2-hydroxyethyl-thiazole -> ADP + 4-Methyl-5--2-phosphoethyl-thiazole | cytosol | 2.7.1.50 | - | -
1-Deoxy-D-xylulose-5-phosphate pyruvate-lyase (carboxylating) | Pyruvate + H+ + Glyceraldehyde3-phosphate -> CO2 + 1-deoxy-D-xylulose5-phosphate | cytosol | 2.2.1.7 | - | -
L-cysteine:[ThiI] sulfurtransferase | L-Cysteine + C15811 <-> L-Alanine + C15812 | cytosol | 2.8.1.7 | - | -